One subsystem of AGORA2 Streptococcus agalactiae GB00012, a genome-scale metabolic model of Streptococcus agalactiae GB00012, version 2.01: 6 reactions and 6 genes.

1. glutamate racemase, EC 5.1.1.3
   D-Glutamate <-> L-glutamate  (cytosol)
   Genes: 1154893.3.1455.peg

2. L-Alanine Transaminase, EC 2.6.1.2
   2-Oxoglutarate + L-alanine <-> L-glutamate + Pyruvate  (cytosol)
   Genes: 1154893.3.1383.peg

3. ATP:L-glutamate 1-phosphotransferase
   ATP + L-glutamate + H+ <-> ADP + L-Glutamyl 1-phosphate  (cytosol)
   Genes: SAG0302_RS115120 or QOR44_RS08600 [WP_001096753.1]

4. Glutamine Synthetase, EC 6.3.1.2
   ATP + L-glutamate + Ammonium -> ADP + L-glutamine + H+ + phosphate  (cytosol)
   Genes: 1154893.3.1284_18.peg

5. glutamate dehydrogenase (NADP), EC 1.4.1.4
   L-glutamate + H2O + NADP+ <-> 2-Oxoglutarate + H+ + NADPH + Ammonium  (cytosol)
   Genes: 1154893.3.1704_8.peg

6. 1-pyrroline-5-carboxylate dehydrogenase, EC 1.5.1.12
   1-Pyrroline-5-carboxylate + 2 H2O + NAD+ -> L-glutamate + H+ + NADH  (cytosol)

Genes: 1154893.3.1383.peg, SAG0302_RS115120, QOR44_RS08600, 1154893.3.1284_18.peg, 1154893.3.1704_8.peg, 1154893.3.1455.peg

Subsystem: Glutamate metabolism